L-isoleucine biosynthesis IV in Edwardsiella tarda
Subsystem of Generated by homology with MetaCyc database (JunGeng/Microbiota-D3), a genome-scale metabolic model of Edwardsiella tarda. It holds 3 reactions and 5 genes.

1. 2,3-dihydroxy-3-methylvalerate hydro-lyase;(R)-2,3-dihydroxy-3-methylpentanoate dehydratase;dihydroxy-acid dehydratase (DIHYDROXYMETVALDEHYDRAT-RXN), EC 4.2.1.9
   (R)-2,3-dihydroxy-3-methylpentanoate -> (S)-3-methyl-2-oxopentanoate + H2O  (system)
   Genes: WP_005297104.1

2. branched-chain-amino-acid aminotransferase;isoleucine transaminase;L-isoleucine:2-oxoglutarate aminotransferase (BRANCHED-CHAINAMINOTRANSFERILEU-RXN), EC 2.6.1.42
   2-oxoglutarate + L-isoleucine <-> (S)-3-methyl-2-oxopentanoate + L-glutamate  (system)
   Genes: K8O98_RS02410 [WP_005290114.1]

3. (S)-2-aceto-2-hydroxybutanoate synthase;acetohydroxybutanoate synthase;pyruvate:2-oxobutanoate acetaldehydetransferase (decarboxylating) (ACETOOHBUTSYN-RXN), EC 2.2.1.6
   2-oxobutanoate + H+ + pyruvate -> (S)-2-aceto-2-hydroxybutanoate + CO2  (system)
   Genes: WP_005282601.1 or WP_005282602.1 or WP_128114584.1

Genes: WP_005297104.1, K8O98_RS02410, WP_005282601.1, WP_005282602.1, WP_128114584.1